One subsystem of EMBL GEMs Bdellovibrio bacteriovorus HD100, a genome-scale metabolic model of Bdellovibrio bacteriovorus HD100: 11 reactions and 10 genes.
The model file names no subsystems; reactions are grouped by the subsystem or pathway that their identifiers have in BiGG, VMH, KEGG or MetaCyc, so a group may be only a fragment of its pathway.

1. 3-deoxy-D-arabino-heptulosonate 7-phosphate synthetase, EC 2.5.1.54
   D-Erythrose 4-phosphate + H2O + Phosphoenolpyruvate => 2-Dehydro-3-deoxy-D-arabino-heptonate 7-phosphate + Phosphate  (cytosol)
   Genes: WP_011165816.1

2. 3-dehydroquinate synthase, EC 4.2.3.4
   2-Dehydro-3-deoxy-D-arabino-heptonate 7-phosphate => 3-Dehydroquinate + Phosphate  (cytosol)
   Genes: BD_RS18445 [WP_011165827_1]

3. 3-dehydroquinate dehydratase, irreversible, EC 4.2.1.10
   3-Dehydroquinate => 3-Dehydroshikimate + H2O  (cytosol)
   Genes: eno [WP_011163347_1]

4. Phenylalanine transaminase, EC 2.6.1.9
   2-Oxoglutarate + L-Phenylalanine <=> L-Glutamate + Phenylpyruvate  (cytosol)
   Genes: BD_RS02845 [WP_011163190_1] or hisC [WP_011163591_1] or hisH [WP_011164163_1]

5. Tyrosine transaminase, EC 2.6.1.1, 2.6.1.5, 2.6.1.57
   2-Oxoglutarate + L-Tyrosine <=> 3-(4-Hydroxyphenyl)pyruvate + L-Glutamate  (cytosol)
   Genes: BD_RS02845 [WP_011163190_1] or hisC [WP_011163591_1] or hisH [WP_011164163_1]

6. Shikimate kinase, EC 2.7.1.71
   ATP + Shikimate => ADP + H+ + Shikimate 5-phosphate  (cytosol)
   Genes: BD_RS15985 [WP_011165824_1] or BD_RS18445 [WP_011165827_1]

7. 3-phosphoshikimate 1-carboxyvinyltransferase, EC 2.5.1.19
   Phosphoenolpyruvate + Shikimate 5-phosphate <=> 5-O-(1-Carboxyvinyl)-3-phosphoshikimate + Phosphate  (cytosol)
   Genes: WP_011165825.1

8. Chorismate synthase, EC 4.2.3.5
   5-O-(1-Carboxyvinyl)-3-phosphoshikimate => Chorismate + Phosphate  (cytosol)
   Genes: aroC [WP_011165823_1]

9. Chorismate mutase, EC 5.4.99.5
   Chorismate => Prephenate  (cytosol)
   Genes: BD_RS04265 [WP_011163468_1] or WP_011165816.1

10. Prephenate dehydrogenase, EC 1.3.1.12
   Nicotinamide adenine dinucleotide + Prephenate => 3-(4-Hydroxyphenyl)pyruvate + CO2 + Nicotinamide adenine dinucleotide - reduced  (cytosol)
   Genes: BD_RS04265 [WP_011163468_1]

11. Prephenate dehydratase, EC 4.2.1.91
   H+ + Prephenate => CO2 + H2O + Phenylpyruvate  (cytosol)

Genes: BD_RS04265, WP_011165816.1, aroC, BD_RS18445, eno, BD_RS02845, hisC, hisH, WP_011165825.1, BD_RS15985

Subsystem: Tyrosine, Tryptophan, and Phenylalanine Metabolism